AGORA2 Escherichia coli EC1862: Tetrahydrobiopterin metabolism
Organism: Escherichia coli EC1862
3 reactions and 2 genes.

1. 6, 7-Dihydropteridine Reductase (DHPR), EC 1.5.1.34
   6,7-dihydrobiopterin + H+ + NADH -> NAD+ + 5,6,7,8-tetrahydrobiopterin  (cytosol)
   Genes: BE33_RS22210

2. GTP Cyclohydrolase I (GTPCI), EC 3.5.4.16
   GTP + H2O -> 7,8-dihydroneopterin 3-triphosphate(4-) + Formate + H+  (cytosol)
   Genes: 1005547.3.2777_1.peg

3. NADPH:6, 7-Dihydropteridine Oxidoreductase Ec:1.5.1.34 (r0398)
   6,7-dihydrobiopterin + H+ + NADPH -> NADP+ + 5,6,7,8-tetrahydrobiopterin  (cytosol)
   Genes: BE33_RS22210